Model Exported from COBRA Toolbox (emilpaulitz/PCM): Water-water cycle (part 5 of 57)
Organism: an organism or community that the file does not name
1323 reactions and 61 genes.

reaction | equation | compartment | EC | gene rule | PMID
photosystem II | 2 H2O, water [chloroplast] + 4 H+, proton [chloroplast] + 4 Photon [chloroplast] + 2 Plastoquinone-9 [chloroplast] + 0.00851752 prot_G00277 [chloroplast] + 0.00847227 prot_G00279 [chloroplast] + 0.0043989 prot_G00287 [chloroplast] + 0.00585607 prot_G00307 [chloroplast] + 0.00411388 prot_G00566 [chloroplast] + 0.00354605 prot_G00567 [chloroplast] + 0.0105903 prot_G00714 [chloroplast] + 0.00334461 prot_G00915 [chloroplast] + 0.00721216 prot_G01119 [chloroplast] + 0.0170967 prot_G01604 [chloroplast] + 0.00340117 prot_G01626 [chloroplast] + 0.0118793 prot_G01703 [chloroplast] + 0.0266649 prot_G01705 [chloroplast] + 0.0114665 prot_G01724 [chloroplast] + 0.00342562 prot_P56779 [chloroplast] + 0.00150243 prot_P56781 [chloroplast] + 0.0025454 prot_P56782 [chloroplast] + 0.00239724 prot_P56790 [chloroplast] + 0.00163125 prot_P60129 [chloroplast] + 0.00139477 prot_P61839 [chloroplast] + 0.00161446 prot_P62095 [chloroplast] + 0.00152104 prot_P62100 [chloroplast] + 0.00138054 prot_P62109 [chloroplast] + 0.00172321 prot_P62113 [chloroplast] → O2, oxygen [chloroplast] + 4 H+, proton [thylakoidLumen] + 2 Plastoquinol-9 [chloroplast] | several | 1.10.3.9 | ATTaz_0_CG10110 and ATTaz_0_CG10310 and ATTaz_0_CG10360 and ATTaz_0_CG10710 and ATTaz_0_CG10850 and ATTaz_0_1G15460 and ATTaz_0_1G42060 and ATTaz_0_1G59500 and ATTaz_0_1G70150 and ATTaz_0_2G13910 and ATTaz_0_2G29660 and ATTaz_0_3G30370 and ATTaz_0_3G46400 and ATTaz_0_4G28460 and AtCg00070 and AtCg00080 and AtCg00220 and AtCg00300 and AtCg00550 and AtCg00560 and AtCg00570 and AtCg00580 and AtCg00690 and AtCg00700 | -
photosystem II | 2 H2O, water [chloroplast] + 4 H+, proton [chloroplast] + 4 Photon [chloroplast] + 2 Plastoquinone-9 [chloroplast] + 0.00851752 prot_G00277 [chloroplast] + 0.00847227 prot_G00279 [chloroplast] + 0.0043989 prot_G00287 [chloroplast] + 0.00585607 prot_G00307 [chloroplast] + 0.00411388 prot_G00566 [chloroplast] + 0.00354605 prot_G00567 [chloroplast] + 0.0105903 prot_G00714 [chloroplast] + 0.00334461 prot_G00915 [chloroplast] + 0.00721216 prot_G01119 [chloroplast] + 0.0170967 prot_G01589 [chloroplast] + 0.00340117 prot_G01676 [chloroplast] + 0.0118793 prot_G01703 [chloroplast] + 0.0266649 prot_G01705 [chloroplast] + 0.0114665 prot_G01724 [chloroplast] + 0.00342562 prot_P56779 [chloroplast] + 0.00150243 prot_P56781 [chloroplast] + 0.0025454 prot_P56782 [chloroplast] + 0.00239724 prot_P56790 [chloroplast] + 0.00163125 prot_P60129 [chloroplast] + 0.00139477 prot_P61839 [chloroplast] + 0.00161446 prot_P62095 [chloroplast] + 0.00152104 prot_P62100 [chloroplast] + 0.00138054 prot_P62109 [chloroplast] + 0.00172321 prot_P62113 [chloroplast] → O2, oxygen [chloroplast] + 4 H+, proton [thylakoidLumen] + 2 Plastoquinol-9 [chloroplast] | several | 1.10.3.9 | ATTaz_0_CG10110 and ATTaz_0_CG10310 and ATTaz_0_CG10360 and ATTaz_0_CG10700 and ATTaz_0_CG10860 and ATTaz_0_1G15460 and ATTaz_0_1G42060 and ATTaz_0_1G59500 and ATTaz_0_1G70150 and ATTaz_0_2G13910 and ATTaz_0_2G29660 and ATTaz_0_3G30370 and ATTaz_0_3G46400 and ATTaz_0_4G28460 and AtCg00070 and AtCg00080 and AtCg00220 and AtCg00300 and AtCg00550 and AtCg00560 and AtCg00570 and AtCg00580 and AtCg00690 and AtCg00700 | -
photosystem II | 2 H2O, water [chloroplast] + 4 H+, proton [chloroplast] + 4 Photon [chloroplast] + 2 Plastoquinone-9 [chloroplast] + 0.00851752 prot_G00277 [chloroplast] + 0.00847227 prot_G00279 [chloroplast] + 0.0043989 prot_G00287 [chloroplast] + 0.00585607 prot_G00307 [chloroplast] + 0.00411388 prot_G00566 [chloroplast] + 0.00354605 prot_G00567 [chloroplast] + 0.0105903 prot_G00714 [chloroplast] + 0.00334461 prot_G00915 [chloroplast] + 0.00721216 prot_G01119 [chloroplast] + 0.00340117 prot_G01624 [chloroplast] + 0.0118793 prot_G01703 [chloroplast] + 0.0266649 prot_G01705 [chloroplast] + 0.0170967 prot_G01706 [chloroplast] + 0.0114665 prot_G01724 [chloroplast] + 0.00342562 prot_P56779 [chloroplast] + 0.00150243 prot_P56781 [chloroplast] + 0.0025454 prot_P56782 [chloroplast] + 0.00239724 prot_P56790 [chloroplast] + 0.00163125 prot_P60129 [chloroplast] + 0.00139477 prot_P61839 [chloroplast] + 0.00161446 prot_P62095 [chloroplast] + 0.00152104 prot_P62100 [chloroplast] + 0.00138054 prot_P62109 [chloroplast] + 0.00172321 prot_P62113 [chloroplast] → O2, oxygen [chloroplast] + 4 H+, proton [thylakoidLumen] + 2 Plastoquinol-9 [chloroplast] | several | 1.10.3.9 | ATTaz_0_CG10110 and ATTaz_0_CG10310 and ATTaz_0_CG10360 and ATTaz_0_CG10570 and ATTaz_0_CG10990 and ATTaz_0_1G15460 and ATTaz_0_1G42060 and ATTaz_0_1G59500 and ATTaz_0_1G70150 and ATTaz_0_2G13910 and ATTaz_0_2G29660 and ATTaz_0_3G30370 and ATTaz_0_3G46400 and ATTaz_0_4G28460 and AtCg00070 and AtCg00080 and AtCg00220 and AtCg00300 and AtCg00550 and AtCg00560 and AtCg00570 and AtCg00580 and AtCg00690 and AtCg00700 | -
photosystem II | 2 H2O, water [chloroplast] + 4 H+, proton [chloroplast] + 4 Photon [chloroplast] + 2 Plastoquinone-9 [chloroplast] + 0.00847227 prot_G00279 [chloroplast] + 0.0043989 prot_G00287 [chloroplast] + 0.00585607 prot_G00307 [chloroplast] + 0.00411388 prot_G00566 [chloroplast] + 0.00354605 prot_G00567 [chloroplast] + 0.00863284 prot_G00585 [chloroplast] + 0.00334461 prot_G00915 [chloroplast] + 0.00721216 prot_G01119 [chloroplast] + 0.0106272 prot_G01304 [chloroplast] + 0.0170967 prot_G01604 [chloroplast] + 0.00340117 prot_G01626 [chloroplast] + 0.0118793 prot_G01703 [chloroplast] + 0.0266649 prot_G01705 [chloroplast] + 0.0114665 prot_G01724 [chloroplast] + 0.00342562 prot_P56779 [chloroplast] + 0.00150243 prot_P56781 [chloroplast] + 0.0025454 prot_P56782 [chloroplast] + 0.00239724 prot_P56790 [chloroplast] + 0.00163125 prot_P60129 [chloroplast] + 0.00139477 prot_P61839 [chloroplast] + 0.00161446 prot_P62095 [chloroplast] + 0.00152104 prot_P62100 [chloroplast] + 0.00138054 prot_P62109 [chloroplast] + 0.00172321 prot_P62113 [chloroplast] → O2, oxygen [chloroplast] + 4 H+, proton [thylakoidLumen] + 2 Plastoquinol-9 [chloroplast] | several | 1.10.3.9 | ATTaz_0_CG10110 and ATTaz_0_CG10310 and ATTaz_0_CG10360 and ATTaz_0_CG10710 and ATTaz_0_CG10850 and ATTaz_0_1G42060 and ATTaz_0_1G59500 and ATTaz_0_1G70150 and ATTaz_0_2G13910 and ATTaz_0_2G29660 and ATTaz_0_2G29860 and ATTaz_0_3G30370 and ATTaz_0_4G28460 and ATTaz_0_5G64940 and AtCg00070 and AtCg00080 and AtCg00220 and AtCg00300 and AtCg00550 and AtCg00560 and AtCg00570 and AtCg00580 and AtCg00690 and AtCg00700 | -
photosystem II | 2 H2O, water [chloroplast] + 4 H+, proton [chloroplast] + 4 Photon [chloroplast] + 2 Plastoquinone-9 [chloroplast] + 0.00851752 prot_G00277 [chloroplast] + 0.00847227 prot_G00279 [chloroplast] + 0.0043989 prot_G00287 [chloroplast] + 0.00585607 prot_G00307 [chloroplast] + 0.00411388 prot_G00566 [chloroplast] + 0.00354605 prot_G00567 [chloroplast] + 0.0105903 prot_G00714 [chloroplast] + 0.00334461 prot_G00915 [chloroplast] + 0.00721216 prot_G01119 [chloroplast] + 0.0170967 prot_G01597 [chloroplast] + 0.00340117 prot_G01683 [chloroplast] + 0.0118793 prot_G01703 [chloroplast] + 0.0266649 prot_G01705 [chloroplast] + 0.0114665 prot_G01724 [chloroplast] + 0.00342562 prot_P56779 [chloroplast] + 0.00150243 prot_P56781 [chloroplast] + 0.0025454 prot_P56782 [chloroplast] + 0.00239724 prot_P56790 [chloroplast] + 0.00163125 prot_P60129 [chloroplast] + 0.00139477 prot_P61839 [chloroplast] + 0.00161446 prot_P62095 [chloroplast] + 0.00152104 prot_P62100 [chloroplast] + 0.00138054 prot_P62109 [chloroplast] + 0.00172321 prot_P62113 [chloroplast] → O2, oxygen [chloroplast] + 4 H+, proton [thylakoidLumen] + 2 Plastoquinol-9 [chloroplast] | several | 1.10.3.9 | ATTaz_0_CG10110 and ATTaz_0_CG10310 and ATTaz_0_CG10360 and ATTaz_0_CG10560 and ATTaz_0_CG11000 and ATTaz_0_1G15460 and ATTaz_0_1G42060 and ATTaz_0_1G59500 and ATTaz_0_1G70150 and ATTaz_0_2G13910 and ATTaz_0_2G29660 and ATTaz_0_3G30370 and ATTaz_0_3G46400 and ATTaz_0_4G28460 and AtCg00070 and AtCg00080 and AtCg00220 and AtCg00300 and AtCg00550 and AtCg00560 and AtCg00570 and AtCg00580 and AtCg00690 and AtCg00700 | -
photosystem II | 2 H2O, water [chloroplast] + 4 H+, proton [chloroplast] + 4 Photon [chloroplast] + 2 Plastoquinone-9 [chloroplast] + 0.00851752 prot_G00277 [chloroplast] + 0.00847227 prot_G00279 [chloroplast] + 0.0043989 prot_G00287 [chloroplast] + 0.00585607 prot_G00307 [chloroplast] + 0.00411388 prot_G00566 [chloroplast] + 0.00354605 prot_G00567 [chloroplast] + 0.0105903 prot_G00714 [chloroplast] + 0.00334461 prot_G00915 [chloroplast] + 0.00721216 prot_G01119 [chloroplast] + 0.00340117 prot_G01583 [chloroplast] + 0.0170967 prot_G01597 [chloroplast] + 0.0118793 prot_G01641 [chloroplast] + 0.00884852 prot_G01678 [chloroplast] + 0.0266649 prot_G01705 [chloroplast] + 0.00342562 prot_P56779 [chloroplast] + 0.00150243 prot_P56781 [chloroplast] + 0.0025454 prot_P56782 [chloroplast] + 0.00239724 prot_P56790 [chloroplast] + 0.00163125 prot_P60129 [chloroplast] + 0.00139477 prot_P61839 [chloroplast] + 0.00161446 prot_P62095 [chloroplast] + 0.00152104 prot_P62100 [chloroplast] + 0.00138054 prot_P62109 [chloroplast] + 0.00172321 prot_P62113 [chloroplast] → O2, oxygen [chloroplast] + 4 H+, proton [thylakoidLumen] + 2 Plastoquinol-9 [chloroplast] | several | 1.10.3.9 | ATTaz_0_CG10050 and ATTaz_0_CG10250 and ATTaz_0_CG10360 and ATTaz_0_CG10560 and ATTaz_0_CG11080 and ATTaz_0_1G15460 and ATTaz_0_1G42060 and ATTaz_0_1G59500 and ATTaz_0_1G70150 and ATTaz_0_2G13910 and ATTaz_0_2G29660 and ATTaz_0_3G30370 and ATTaz_0_3G46400 and ATTaz_0_4G28460 and AtCg00070 and AtCg00080 and AtCg00220 and AtCg00300 and AtCg00550 and AtCg00560 and AtCg00570 and AtCg00580 and AtCg00690 and AtCg00700 | -
photosystem II | 2 H2O, water [chloroplast] + 4 H+, proton [chloroplast] + 4 Photon [chloroplast] + 2 Plastoquinone-9 [chloroplast] + 0.00851752 prot_G00277 [chloroplast] + 0.00847227 prot_G00279 [chloroplast] + 0.0043989 prot_G00287 [chloroplast] + 0.00585607 prot_G00307 [chloroplast] + 0.00411388 prot_G00566 [chloroplast] + 0.00354605 prot_G00567 [chloroplast] + 0.0105903 prot_G00714 [chloroplast] + 0.00334461 prot_G00915 [chloroplast] + 0.00721216 prot_G01119 [chloroplast] + 0.0170967 prot_G01604 [chloroplast] + 0.00340117 prot_G01624 [chloroplast] + 0.011025 prot_G01648 [chloroplast] + 0.0266649 prot_G01705 [chloroplast] + 0.0114665 prot_G01724 [chloroplast] + 0.00342562 prot_P56779 [chloroplast] + 0.00150243 prot_P56781 [chloroplast] + 0.0025454 prot_P56782 [chloroplast] + 0.00239724 prot_P56790 [chloroplast] + 0.00163125 prot_P60129 [chloroplast] + 0.00139477 prot_P61839 [chloroplast] + 0.00161446 prot_P62095 [chloroplast] + 0.00152104 prot_P62100 [chloroplast] + 0.00138054 prot_P62109 [chloroplast] + 0.00172321 prot_P62113 [chloroplast] → O2, oxygen [chloroplast] + 4 H+, proton [thylakoidLumen] + 2 Plastoquinol-9 [chloroplast] | several | 1.10.3.9 | ATTaz_0_CG10190 and ATTaz_0_CG10310 and ATTaz_0_CG10360 and ATTaz_0_CG10570 and ATTaz_0_CG10850 and ATTaz_0_1G15460 and ATTaz_0_1G42060 and ATTaz_0_1G59500 and ATTaz_0_1G70150 and ATTaz_0_2G13910 and ATTaz_0_2G29660 and ATTaz_0_3G30370 and ATTaz_0_3G46400 and ATTaz_0_4G28460 and AtCg00070 and AtCg00080 and AtCg00220 and AtCg00300 and AtCg00550 and AtCg00560 and AtCg00570 and AtCg00580 and AtCg00690 and AtCg00700 | -
photosystem II | 2 H2O, water [chloroplast] + 4 H+, proton [chloroplast] + 4 Photon [chloroplast] + 2 Plastoquinone-9 [chloroplast] + 0.00851752 prot_G00277 [chloroplast] + 0.00847227 prot_G00279 [chloroplast] + 0.0043989 prot_G00287 [chloroplast] + 0.00585607 prot_G00307 [chloroplast] + 0.00411388 prot_G00566 [chloroplast] + 0.00354605 prot_G00567 [chloroplast] + 0.0105903 prot_G00714 [chloroplast] + 0.00334461 prot_G00915 [chloroplast] + 0.00721216 prot_G01119 [chloroplast] + 0.0170967 prot_G01597 [chloroplast] + 0.011025 prot_G01648 [chloroplast] + 0.00340117 prot_G01676 [chloroplast] + 0.0266649 prot_G01705 [chloroplast] + 0.0114665 prot_G01724 [chloroplast] + 0.00342562 prot_P56779 [chloroplast] + 0.00150243 prot_P56781 [chloroplast] + 0.0025454 prot_P56782 [chloroplast] + 0.00239724 prot_P56790 [chloroplast] + 0.00163125 prot_P60129 [chloroplast] + 0.00139477 prot_P61839 [chloroplast] + 0.00161446 prot_P62095 [chloroplast] + 0.00152104 prot_P62100 [chloroplast] + 0.00138054 prot_P62109 [chloroplast] + 0.00172321 prot_P62113 [chloroplast] → O2, oxygen [chloroplast] + 4 H+, proton [thylakoidLumen] + 2 Plastoquinol-9 [chloroplast] | several | 1.10.3.9 | ATTaz_0_CG10190 and ATTaz_0_CG10310 and ATTaz_0_CG10360 and ATTaz_0_CG10560 and ATTaz_0_CG10860 and ATTaz_0_1G15460 and ATTaz_0_1G42060 and ATTaz_0_1G59500 and ATTaz_0_1G70150 and ATTaz_0_2G13910 and ATTaz_0_2G29660 and ATTaz_0_3G30370 and ATTaz_0_3G46400 and ATTaz_0_4G28460 and AtCg00070 and AtCg00080 and AtCg00220 and AtCg00300 and AtCg00550 and AtCg00560 and AtCg00570 and AtCg00580 and AtCg00690 and AtCg00700 | -
photosystem II | 2 H2O, water [chloroplast] + 4 H+, proton [chloroplast] + 4 Photon [chloroplast] + 2 Plastoquinone-9 [chloroplast] + 0.00851752 prot_G00277 [chloroplast] + 0.00847227 prot_G00279 [chloroplast] + 0.0043989 prot_G00287 [chloroplast] + 0.00585607 prot_G00307 [chloroplast] + 0.00411388 prot_G00566 [chloroplast] + 0.00354605 prot_G00567 [chloroplast] + 0.0105903 prot_G00714 [chloroplast] + 0.00334461 prot_G00915 [chloroplast] + 0.00721216 prot_G01119 [chloroplast] + 0.0170967 prot_G01604 [chloroplast] + 0.00340117 prot_G01626 [chloroplast] + 0.00884852 prot_G01678 [chloroplast] + 0.0118793 prot_G01703 [chloroplast] + 0.0266649 prot_G01705 [chloroplast] + 0.00342562 prot_P56779 [chloroplast] + 0.00150243 prot_P56781 [chloroplast] + 0.0025454 prot_P56782 [chloroplast] + 0.00239724 prot_P56790 [chloroplast] + 0.00163125 prot_P60129 [chloroplast] + 0.00139477 prot_P61839 [chloroplast] + 0.00161446 prot_P62095 [chloroplast] + 0.00152104 prot_P62100 [chloroplast] + 0.00138054 prot_P62109 [chloroplast] + 0.00172321 prot_P62113 [chloroplast] → O2, oxygen [chloroplast] + 4 H+, proton [thylakoidLumen] + 2 Plastoquinol-9 [chloroplast] | several | 1.10.3.9 | ATTaz_0_CG10110 and ATTaz_0_CG10250 and ATTaz_0_CG10360 and ATTaz_0_CG10710 and ATTaz_0_CG10850 and ATTaz_0_1G15460 and ATTaz_0_1G42060 and ATTaz_0_1G59500 and ATTaz_0_1G70150 and ATTaz_0_2G13910 and ATTaz_0_2G29660 and ATTaz_0_3G30370 and ATTaz_0_3G46400 and ATTaz_0_4G28460 and AtCg00070 and AtCg00080 and AtCg00220 and AtCg00300 and AtCg00550 and AtCg00560 and AtCg00570 and AtCg00580 and AtCg00690 and AtCg00700 | -
photosystem II | 2 H2O, water [chloroplast] + 4 H+, proton [chloroplast] + 4 Photon [chloroplast] + 2 Plastoquinone-9 [chloroplast] + 0.00851752 prot_G00277 [chloroplast] + 0.00847227 prot_G00279 [chloroplast] + 0.0043989 prot_G00287 [chloroplast] + 0.00585607 prot_G00307 [chloroplast] + 0.00411388 prot_G00566 [chloroplast] + 0.00354605 prot_G00567 [chloroplast] + 0.0105903 prot_G00714 [chloroplast] + 0.00334461 prot_G00915 [chloroplast] + 0.00721216 prot_G01119 [chloroplast] + 0.0170967 prot_G01589 [chloroplast] + 0.00340117 prot_G01676 [chloroplast] + 0.00884852 prot_G01678 [chloroplast] + 0.0118793 prot_G01703 [chloroplast] + 0.0266649 prot_G01705 [chloroplast] + 0.00342562 prot_P56779 [chloroplast] + 0.00150243 prot_P56781 [chloroplast] + 0.0025454 prot_P56782 [chloroplast] + 0.00239724 prot_P56790 [chloroplast] + 0.00163125 prot_P60129 [chloroplast] + 0.00139477 prot_P61839 [chloroplast] + 0.00161446 prot_P62095 [chloroplast] + 0.00152104 prot_P62100 [chloroplast] + 0.00138054 prot_P62109 [chloroplast] + 0.00172321 prot_P62113 [chloroplast] → O2, oxygen [chloroplast] + 4 H+, proton [thylakoidLumen] + 2 Plastoquinol-9 [chloroplast] | several | 1.10.3.9 | ATTaz_0_CG10110 and ATTaz_0_CG10250 and ATTaz_0_CG10360 and ATTaz_0_CG10700 and ATTaz_0_CG10860 and ATTaz_0_1G15460 and ATTaz_0_1G42060 and ATTaz_0_1G59500 and ATTaz_0_1G70150 and ATTaz_0_2G13910 and ATTaz_0_2G29660 and ATTaz_0_3G30370 and ATTaz_0_3G46400 and ATTaz_0_4G28460 and AtCg00070 and AtCg00080 and AtCg00220 and AtCg00300 and AtCg00550 and AtCg00560 and AtCg00570 and AtCg00580 and AtCg00690 and AtCg00700 | -
photosystem II | 2 H2O, water [chloroplast] + 4 H+, proton [chloroplast] + 4 Photon [chloroplast] + 2 Plastoquinone-9 [chloroplast] + 0.00851752 prot_G00277 [chloroplast] + 0.00847227 prot_G00279 [chloroplast] + 0.0043989 prot_G00287 [chloroplast] + 0.00585607 prot_G00307 [chloroplast] + 0.00411388 prot_G00566 [chloroplast] + 0.00354605 prot_G00567 [chloroplast] + 0.0105903 prot_G00714 [chloroplast] + 0.00334461 prot_G00915 [chloroplast] + 0.00721216 prot_G01119 [chloroplast] + 0.00340117 prot_G01624 [chloroplast] + 0.00884852 prot_G01678 [chloroplast] + 0.0118793 prot_G01703 [chloroplast] + 0.0266649 prot_G01705 [chloroplast] + 0.0170967 prot_G01706 [chloroplast] + 0.00342562 prot_P56779 [chloroplast] + 0.00150243 prot_P56781 [chloroplast] + 0.0025454 prot_P56782 [chloroplast] + 0.00239724 prot_P56790 [chloroplast] + 0.00163125 prot_P60129 [chloroplast] + 0.00139477 prot_P61839 [chloroplast] + 0.00161446 prot_P62095 [chloroplast] + 0.00152104 prot_P62100 [chloroplast] + 0.00138054 prot_P62109 [chloroplast] + 0.00172321 prot_P62113 [chloroplast] → O2, oxygen [chloroplast] + 4 H+, proton [thylakoidLumen] + 2 Plastoquinol-9 [chloroplast] | several | 1.10.3.9 | ATTaz_0_CG10110 and ATTaz_0_CG10250 and ATTaz_0_CG10360 and ATTaz_0_CG10570 and ATTaz_0_CG10990 and ATTaz_0_1G15460 and ATTaz_0_1G42060 and ATTaz_0_1G59500 and ATTaz_0_1G70150 and ATTaz_0_2G13910 and ATTaz_0_2G29660 and ATTaz_0_3G30370 and ATTaz_0_3G46400 and ATTaz_0_4G28460 and AtCg00070 and AtCg00080 and AtCg00220 and AtCg00300 and AtCg00550 and AtCg00560 and AtCg00570 and AtCg00580 and AtCg00690 and AtCg00700 | -
photosystem II | 2 H2O, water [chloroplast] + 4 H+, proton [chloroplast] + 4 Photon [chloroplast] + 2 Plastoquinone-9 [chloroplast] + 0.00851752 prot_G00277 [chloroplast] + 0.00847227 prot_G00279 [chloroplast] + 0.0043989 prot_G00287 [chloroplast] + 0.00585607 prot_G00307 [chloroplast] + 0.00411388 prot_G00566 [chloroplast] + 0.00354605 prot_G00567 [chloroplast] + 0.0105903 prot_G00714 [chloroplast] + 0.00334461 prot_G00915 [chloroplast] + 0.00721216 prot_G01119 [chloroplast] + 0.0170967 prot_G01597 [chloroplast] + 0.00884852 prot_G01678 [chloroplast] + 0.00340117 prot_G01683 [chloroplast] + 0.0118793 prot_G01703 [chloroplast] + 0.0266649 prot_G01705 [chloroplast] + 0.00342562 prot_P56779 [chloroplast] + 0.00150243 prot_P56781 [chloroplast] + 0.0025454 prot_P56782 [chloroplast] + 0.00239724 prot_P56790 [chloroplast] + 0.00163125 prot_P60129 [chloroplast] + 0.00139477 prot_P61839 [chloroplast] + 0.00161446 prot_P62095 [chloroplast] + 0.00152104 prot_P62100 [chloroplast] + 0.00138054 prot_P62109 [chloroplast] + 0.00172321 prot_P62113 [chloroplast] → O2, oxygen [chloroplast] + 4 H+, proton [thylakoidLumen] + 2 Plastoquinol-9 [chloroplast] | several | 1.10.3.9 | ATTaz_0_CG10110 and ATTaz_0_CG10250 and ATTaz_0_CG10360 and ATTaz_0_CG10560 and ATTaz_0_CG11000 and ATTaz_0_1G15460 and ATTaz_0_1G42060 and ATTaz_0_1G59500 and ATTaz_0_1G70150 and ATTaz_0_2G13910 and ATTaz_0_2G29660 and ATTaz_0_3G30370 and ATTaz_0_3G46400 and ATTaz_0_4G28460 and AtCg00070 and AtCg00080 and AtCg00220 and AtCg00300 and AtCg00550 and AtCg00560 and AtCg00570 and AtCg00580 and AtCg00690 and AtCg00700 | -
photosystem II | 2 H2O, water [chloroplast] + 4 H+, proton [chloroplast] + 4 Photon [chloroplast] + 2 Plastoquinone-9 [chloroplast] + 0.00851752 prot_G00277 [chloroplast] + 0.00847227 prot_G00279 [chloroplast] + 0.0043989 prot_G00287 [chloroplast] + 0.00585607 prot_G00307 [chloroplast] + 0.00411388 prot_G00566 [chloroplast] + 0.00354605 prot_G00567 [chloroplast] + 0.0105903 prot_G00714 [chloroplast] + 0.00334461 prot_G00915 [chloroplast] + 0.00721216 prot_G01119 [chloroplast] + 0.0170967 prot_G01604 [chloroplast] + 0.00340117 prot_G01626 [chloroplast] + 0.0118793 prot_G01641 [chloroplast] + 0.0266649 prot_G01705 [chloroplast] + 0.0114665 prot_G01724 [chloroplast] + 0.00342562 prot_P56779 [chloroplast] + 0.00150243 prot_P56781 [chloroplast] + 0.0025454 prot_P56782 [chloroplast] + 0.00239724 prot_P56790 [chloroplast] + 0.00163125 prot_P60129 [chloroplast] + 0.00139477 prot_P61839 [chloroplast] + 0.00161446 prot_P62095 [chloroplast] + 0.00152104 prot_P62100 [chloroplast] + 0.00138054 prot_P62109 [chloroplast] + 0.00172321 prot_P62113 [chloroplast] → O2, oxygen [chloroplast] + 4 H+, proton [thylakoidLumen] + 2 Plastoquinol-9 [chloroplast] | several | 1.10.3.9 | ATTaz_0_CG10050 and ATTaz_0_CG10310 and ATTaz_0_CG10360 and ATTaz_0_CG10710 and ATTaz_0_CG10850 and ATTaz_0_1G15460 and ATTaz_0_1G42060 and ATTaz_0_1G59500 and ATTaz_0_1G70150 and ATTaz_0_2G13910 and ATTaz_0_2G29660 and ATTaz_0_3G30370 and ATTaz_0_3G46400 and ATTaz_0_4G28460 and AtCg00070 and AtCg00080 and AtCg00220 and AtCg00300 and AtCg00550 and AtCg00560 and AtCg00570 and AtCg00580 and AtCg00690 and AtCg00700 | -
photosystem II | 2 H2O, water [chloroplast] + 4 H+, proton [chloroplast] + 4 Photon [chloroplast] + 2 Plastoquinone-9 [chloroplast] + 0.00851752 prot_G00277 [chloroplast] + 0.00847227 prot_G00279 [chloroplast] + 0.0043989 prot_G00287 [chloroplast] + 0.00585607 prot_G00307 [chloroplast] + 0.00411388 prot_G00566 [chloroplast] + 0.00354605 prot_G00567 [chloroplast] + 0.0105903 prot_G00714 [chloroplast] + 0.00334461 prot_G00915 [chloroplast] + 0.00721216 prot_G01119 [chloroplast] + 0.0170967 prot_G01589 [chloroplast] + 0.0118793 prot_G01641 [chloroplast] + 0.00340117 prot_G01676 [chloroplast] + 0.0266649 prot_G01705 [chloroplast] + 0.0114665 prot_G01724 [chloroplast] + 0.00342562 prot_P56779 [chloroplast] + 0.00150243 prot_P56781 [chloroplast] + 0.0025454 prot_P56782 [chloroplast] + 0.00239724 prot_P56790 [chloroplast] + 0.00163125 prot_P60129 [chloroplast] + 0.00139477 prot_P61839 [chloroplast] + 0.00161446 prot_P62095 [chloroplast] + 0.00152104 prot_P62100 [chloroplast] + 0.00138054 prot_P62109 [chloroplast] + 0.00172321 prot_P62113 [chloroplast] → O2, oxygen [chloroplast] + 4 H+, proton [thylakoidLumen] + 2 Plastoquinol-9 [chloroplast] | several | 1.10.3.9 | ATTaz_0_CG10050 and ATTaz_0_CG10310 and ATTaz_0_CG10360 and ATTaz_0_CG10700 and ATTaz_0_CG10860 and ATTaz_0_1G15460 and ATTaz_0_1G42060 and ATTaz_0_1G59500 and ATTaz_0_1G70150 and ATTaz_0_2G13910 and ATTaz_0_2G29660 and ATTaz_0_3G30370 and ATTaz_0_3G46400 and ATTaz_0_4G28460 and AtCg00070 and AtCg00080 and AtCg00220 and AtCg00300 and AtCg00550 and AtCg00560 and AtCg00570 and AtCg00580 and AtCg00690 and AtCg00700 | -
photosystem II | 2 H2O, water [chloroplast] + 4 H+, proton [chloroplast] + 4 Photon [chloroplast] + 2 Plastoquinone-9 [chloroplast] + 0.00847227 prot_G00279 [chloroplast] + 0.0043989 prot_G00287 [chloroplast] + 0.00585607 prot_G00307 [chloroplast] + 0.00411388 prot_G00566 [chloroplast] + 0.00354605 prot_G00567 [chloroplast] + 0.00863284 prot_G00585 [chloroplast] + 0.00334461 prot_G00915 [chloroplast] + 0.00721216 prot_G01119 [chloroplast] + 0.0106272 prot_G01304 [chloroplast] + 0.0170967 prot_G01589 [chloroplast] + 0.00340117 prot_G01676 [chloroplast] + 0.0118793 prot_G01703 [chloroplast] + 0.0266649 prot_G01705 [chloroplast] + 0.0114665 prot_G01724 [chloroplast] + 0.00342562 prot_P56779 [chloroplast] + 0.00150243 prot_P56781 [chloroplast] + 0.0025454 prot_P56782 [chloroplast] + 0.00239724 prot_P56790 [chloroplast] + 0.00163125 prot_P60129 [chloroplast] + 0.00139477 prot_P61839 [chloroplast] + 0.00161446 prot_P62095 [chloroplast] + 0.00152104 prot_P62100 [chloroplast] + 0.00138054 prot_P62109 [chloroplast] + 0.00172321 prot_P62113 [chloroplast] → O2, oxygen [chloroplast] + 4 H+, proton [thylakoidLumen] + 2 Plastoquinol-9 [chloroplast] | several | 1.10.3.9 | ATTaz_0_CG10110 and ATTaz_0_CG10310 and ATTaz_0_CG10360 and ATTaz_0_CG10700 and ATTaz_0_CG10860 and ATTaz_0_1G42060 and ATTaz_0_1G59500 and ATTaz_0_1G70150 and ATTaz_0_2G13910 and ATTaz_0_2G29660 and ATTaz_0_2G29860 and ATTaz_0_3G30370 and ATTaz_0_4G28460 and ATTaz_0_5G64940 and AtCg00070 and AtCg00080 and AtCg00220 and AtCg00300 and AtCg00550 and AtCg00560 and AtCg00570 and AtCg00580 and AtCg00690 and AtCg00700 | -
photosystem II | 2 H2O, water [chloroplast] + 4 H+, proton [chloroplast] + 4 Photon [chloroplast] + 2 Plastoquinone-9 [chloroplast] + 0.00851752 prot_G00277 [chloroplast] + 0.00847227 prot_G00279 [chloroplast] + 0.0043989 prot_G00287 [chloroplast] + 0.00585607 prot_G00307 [chloroplast] + 0.00411388 prot_G00566 [chloroplast] + 0.00354605 prot_G00567 [chloroplast] + 0.0105903 prot_G00714 [chloroplast] + 0.00334461 prot_G00915 [chloroplast] + 0.00721216 prot_G01119 [chloroplast] + 0.00340117 prot_G01624 [chloroplast] + 0.0118793 prot_G01641 [chloroplast] + 0.0266649 prot_G01705 [chloroplast] + 0.0170967 prot_G01706 [chloroplast] + 0.0114665 prot_G01724 [chloroplast] + 0.00342562 prot_P56779 [chloroplast] + 0.00150243 prot_P56781 [chloroplast] + 0.0025454 prot_P56782 [chloroplast] + 0.00239724 prot_P56790 [chloroplast] + 0.00163125 prot_P60129 [chloroplast] + 0.00139477 prot_P61839 [chloroplast] + 0.00161446 prot_P62095 [chloroplast] + 0.00152104 prot_P62100 [chloroplast] + 0.00138054 prot_P62109 [chloroplast] + 0.00172321 prot_P62113 [chloroplast] → O2, oxygen [chloroplast] + 4 H+, proton [thylakoidLumen] + 2 Plastoquinol-9 [chloroplast] | several | 1.10.3.9 | ATTaz_0_CG10050 and ATTaz_0_CG10310 and ATTaz_0_CG10360 and ATTaz_0_CG10570 and ATTaz_0_CG10990 and ATTaz_0_1G15460 and ATTaz_0_1G42060 and ATTaz_0_1G59500 and ATTaz_0_1G70150 and ATTaz_0_2G13910 and ATTaz_0_2G29660 and ATTaz_0_3G30370 and ATTaz_0_3G46400 and ATTaz_0_4G28460 and AtCg00070 and AtCg00080 and AtCg00220 and AtCg00300 and AtCg00550 and AtCg00560 and AtCg00570 and AtCg00580 and AtCg00690 and AtCg00700 | -
photosystem II | 2 H2O, water [chloroplast] + 4 H+, proton [chloroplast] + 4 Photon [chloroplast] + 2 Plastoquinone-9 [chloroplast] + 0.00851752 prot_G00277 [chloroplast] + 0.00847227 prot_G00279 [chloroplast] + 0.0043989 prot_G00287 [chloroplast] + 0.00585607 prot_G00307 [chloroplast] + 0.00411388 prot_G00566 [chloroplast] + 0.00354605 prot_G00567 [chloroplast] + 0.0105903 prot_G00714 [chloroplast] + 0.00334461 prot_G00915 [chloroplast] + 0.00721216 prot_G01119 [chloroplast] + 0.0170967 prot_G01597 [chloroplast] + 0.0118793 prot_G01641 [chloroplast] + 0.00340117 prot_G01683 [chloroplast] + 0.0266649 prot_G01705 [chloroplast] + 0.0114665 prot_G01724 [chloroplast] + 0.00342562 prot_P56779 [chloroplast] + 0.00150243 prot_P56781 [chloroplast] + 0.0025454 prot_P56782 [chloroplast] + 0.00239724 prot_P56790 [chloroplast] + 0.00163125 prot_P60129 [chloroplast] + 0.00139477 prot_P61839 [chloroplast] + 0.00161446 prot_P62095 [chloroplast] + 0.00152104 prot_P62100 [chloroplast] + 0.00138054 prot_P62109 [chloroplast] + 0.00172321 prot_P62113 [chloroplast] → O2, oxygen [chloroplast] + 4 H+, proton [thylakoidLumen] + 2 Plastoquinol-9 [chloroplast] | several | 1.10.3.9 | ATTaz_0_CG10050 and ATTaz_0_CG10310 and ATTaz_0_CG10360 and ATTaz_0_CG10560 and ATTaz_0_CG11000 and ATTaz_0_1G15460 and ATTaz_0_1G42060 and ATTaz_0_1G59500 and ATTaz_0_1G70150 and ATTaz_0_2G13910 and ATTaz_0_2G29660 and ATTaz_0_3G30370 and ATTaz_0_3G46400 and ATTaz_0_4G28460 and AtCg00070 and AtCg00080 and AtCg00220 and AtCg00300 and AtCg00550 and AtCg00560 and AtCg00570 and AtCg00580 and AtCg00690 and AtCg00700 | -
photosystem II | 2 H2O, water [chloroplast] + 4 H+, proton [chloroplast] + 4 Photon [chloroplast] + 2 Plastoquinone-9 [chloroplast] + 0.00851752 prot_G00277 [chloroplast] + 0.00847227 prot_G00279 [chloroplast] + 0.0043989 prot_G00287 [chloroplast] + 0.00585607 prot_G00307 [chloroplast] + 0.00411388 prot_G00566 [chloroplast] + 0.00354605 prot_G00567 [chloroplast] + 0.0105903 prot_G00714 [chloroplast] + 0.00334461 prot_G00915 [chloroplast] + 0.00721216 prot_G01119 [chloroplast] + 0.0170967 prot_G01589 [chloroplast] + 0.00340117 prot_G01626 [chloroplast] + 0.011025 prot_G01648 [chloroplast] + 0.0266649 prot_G01705 [chloroplast] + 0.0114665 prot_G01724 [chloroplast] + 0.00342562 prot_P56779 [chloroplast] + 0.00150243 prot_P56781 [chloroplast] + 0.0025454 prot_P56782 [chloroplast] + 0.00239724 prot_P56790 [chloroplast] + 0.00163125 prot_P60129 [chloroplast] + 0.00139477 prot_P61839 [chloroplast] + 0.00161446 prot_P62095 [chloroplast] + 0.00152104 prot_P62100 [chloroplast] + 0.00138054 prot_P62109 [chloroplast] + 0.00172321 prot_P62113 [chloroplast] → O2, oxygen [chloroplast] + 4 H+, proton [thylakoidLumen] + 2 Plastoquinol-9 [chloroplast] | several | 1.10.3.9 | ATTaz_0_CG10190 and ATTaz_0_CG10310 and ATTaz_0_CG10360 and ATTaz_0_CG10700 and ATTaz_0_CG10710 and ATTaz_0_1G15460 and ATTaz_0_1G42060 and ATTaz_0_1G59500 and ATTaz_0_1G70150 and ATTaz_0_2G13910 and ATTaz_0_2G29660 and ATTaz_0_3G30370 and ATTaz_0_3G46400 and ATTaz_0_4G28460 and AtCg00070 and AtCg00080 and AtCg00220 and AtCg00300 and AtCg00550 and AtCg00560 and AtCg00570 and AtCg00580 and AtCg00690 and AtCg00700 | -
photosystem II | 2 H2O, water [chloroplast] + 4 H+, proton [chloroplast] + 4 Photon [chloroplast] + 2 Plastoquinone-9 [chloroplast] + 0.00851752 prot_G00277 [chloroplast] + 0.00847227 prot_G00279 [chloroplast] + 0.0043989 prot_G00287 [chloroplast] + 0.00585607 prot_G00307 [chloroplast] + 0.00411388 prot_G00566 [chloroplast] + 0.00354605 prot_G00567 [chloroplast] + 0.0105903 prot_G00714 [chloroplast] + 0.00334461 prot_G00915 [chloroplast] + 0.00721216 prot_G01119 [chloroplast] + 0.0170967 prot_G01604 [chloroplast] + 0.00340117 prot_G01624 [chloroplast] + 0.011025 prot_G01648 [chloroplast] + 0.00884852 prot_G01678 [chloroplast] + 0.0266649 prot_G01705 [chloroplast] + 0.00342562 prot_P56779 [chloroplast] + 0.00150243 prot_P56781 [chloroplast] + 0.0025454 prot_P56782 [chloroplast] + 0.00239724 prot_P56790 [chloroplast] + 0.00163125 prot_P60129 [chloroplast] + 0.00139477 prot_P61839 [chloroplast] + 0.00161446 prot_P62095 [chloroplast] + 0.00152104 prot_P62100 [chloroplast] + 0.00138054 prot_P62109 [chloroplast] + 0.00172321 prot_P62113 [chloroplast] → O2, oxygen [chloroplast] + 4 H+, proton [thylakoidLumen] + 2 Plastoquinol-9 [chloroplast] | several | 1.10.3.9 | ATTaz_0_CG10190 and ATTaz_0_CG10250 and ATTaz_0_CG10360 and ATTaz_0_CG10570 and ATTaz_0_CG10850 and ATTaz_0_1G15460 and ATTaz_0_1G42060 and ATTaz_0_1G59500 and ATTaz_0_1G70150 and ATTaz_0_2G13910 and ATTaz_0_2G29660 and ATTaz_0_3G30370 and ATTaz_0_3G46400 and ATTaz_0_4G28460 and AtCg00070 and AtCg00080 and AtCg00220 and AtCg00300 and AtCg00550 and AtCg00560 and AtCg00570 and AtCg00580 and AtCg00690 and AtCg00700 | -
photosystem II | 2 H2O, water [chloroplast] + 4 H+, proton [chloroplast] + 4 Photon [chloroplast] + 2 Plastoquinone-9 [chloroplast] + 0.00851752 prot_G00277 [chloroplast] + 0.00847227 prot_G00279 [chloroplast] + 0.0043989 prot_G00287 [chloroplast] + 0.00585607 prot_G00307 [chloroplast] + 0.00411388 prot_G00566 [chloroplast] + 0.00354605 prot_G00567 [chloroplast] + 0.0105903 prot_G00714 [chloroplast] + 0.00334461 prot_G00915 [chloroplast] + 0.00721216 prot_G01119 [chloroplast] + 0.0170967 prot_G01597 [chloroplast] + 0.011025 prot_G01648 [chloroplast] + 0.00340117 prot_G01676 [chloroplast] + 0.00884852 prot_G01678 [chloroplast] + 0.0266649 prot_G01705 [chloroplast] + 0.00342562 prot_P56779 [chloroplast] + 0.00150243 prot_P56781 [chloroplast] + 0.0025454 prot_P56782 [chloroplast] + 0.00239724 prot_P56790 [chloroplast] + 0.00163125 prot_P60129 [chloroplast] + 0.00139477 prot_P61839 [chloroplast] + 0.00161446 prot_P62095 [chloroplast] + 0.00152104 prot_P62100 [chloroplast] + 0.00138054 prot_P62109 [chloroplast] + 0.00172321 prot_P62113 [chloroplast] → O2, oxygen [chloroplast] + 4 H+, proton [thylakoidLumen] + 2 Plastoquinol-9 [chloroplast] | several | 1.10.3.9 | ATTaz_0_CG10190 and ATTaz_0_CG10250 and ATTaz_0_CG10360 and ATTaz_0_CG10560 and ATTaz_0_CG10860 and ATTaz_0_1G15460 and ATTaz_0_1G42060 and ATTaz_0_1G59500 and ATTaz_0_1G70150 and ATTaz_0_2G13910 and ATTaz_0_2G29660 and ATTaz_0_3G30370 and ATTaz_0_3G46400 and ATTaz_0_4G28460 and AtCg00070 and AtCg00080 and AtCg00220 and AtCg00300 and AtCg00550 and AtCg00560 and AtCg00570 and AtCg00580 and AtCg00690 and AtCg00700 | -
photosystem II | 2 H2O, water [chloroplast] + 4 H+, proton [chloroplast] + 4 Photon [chloroplast] + 2 Plastoquinone-9 [chloroplast] + 0.00851752 prot_G00277 [chloroplast] + 0.00847227 prot_G00279 [chloroplast] + 0.0043989 prot_G00287 [chloroplast] + 0.00585607 prot_G00307 [chloroplast] + 0.00411388 prot_G00566 [chloroplast] + 0.00354605 prot_G00567 [chloroplast] + 0.0105903 prot_G00714 [chloroplast] + 0.00334461 prot_G00915 [chloroplast] + 0.00721216 prot_G01119 [chloroplast] + 0.0170967 prot_G01604 [chloroplast] + 0.00340117 prot_G01626 [chloroplast] + 0.0118793 prot_G01641 [chloroplast] + 0.00884852 prot_G01678 [chloroplast] + 0.0266649 prot_G01705 [chloroplast] + 0.00342562 prot_P56779 [chloroplast] + 0.00150243 prot_P56781 [chloroplast] + 0.0025454 prot_P56782 [chloroplast] + 0.00239724 prot_P56790 [chloroplast] + 0.00163125 prot_P60129 [chloroplast] + 0.00139477 prot_P61839 [chloroplast] + 0.00161446 prot_P62095 [chloroplast] + 0.00152104 prot_P62100 [chloroplast] + 0.00138054 prot_P62109 [chloroplast] + 0.00172321 prot_P62113 [chloroplast] → O2, oxygen [chloroplast] + 4 H+, proton [thylakoidLumen] + 2 Plastoquinol-9 [chloroplast] | several | 1.10.3.9 | ATTaz_0_CG10050 and ATTaz_0_CG10250 and ATTaz_0_CG10360 and ATTaz_0_CG10710 and ATTaz_0_CG10850 and ATTaz_0_1G15460 and ATTaz_0_1G42060 and ATTaz_0_1G59500 and ATTaz_0_1G70150 and ATTaz_0_2G13910 and ATTaz_0_2G29660 and ATTaz_0_3G30370 and ATTaz_0_3G46400 and ATTaz_0_4G28460 and AtCg00070 and AtCg00080 and AtCg00220 and AtCg00300 and AtCg00550 and AtCg00560 and AtCg00570 and AtCg00580 and AtCg00690 and AtCg00700 | -
photosystem II | 2 H2O, water [chloroplast] + 4 H+, proton [chloroplast] + 4 Photon [chloroplast] + 2 Plastoquinone-9 [chloroplast] + 0.00851752 prot_G00277 [chloroplast] + 0.00847227 prot_G00279 [chloroplast] + 0.0043989 prot_G00287 [chloroplast] + 0.00585607 prot_G00307 [chloroplast] + 0.00411388 prot_G00566 [chloroplast] + 0.00354605 prot_G00567 [chloroplast] + 0.0105903 prot_G00714 [chloroplast] + 0.00334461 prot_G00915 [chloroplast] + 0.00721216 prot_G01119 [chloroplast] + 0.0170967 prot_G01589 [chloroplast] + 0.0118793 prot_G01641 [chloroplast] + 0.00340117 prot_G01676 [chloroplast] + 0.00884852 prot_G01678 [chloroplast] + 0.0266649 prot_G01705 [chloroplast] + 0.00342562 prot_P56779 [chloroplast] + 0.00150243 prot_P56781 [chloroplast] + 0.0025454 prot_P56782 [chloroplast] + 0.00239724 prot_P56790 [chloroplast] + 0.00163125 prot_P60129 [chloroplast] + 0.00139477 prot_P61839 [chloroplast] + 0.00161446 prot_P62095 [chloroplast] + 0.00152104 prot_P62100 [chloroplast] + 0.00138054 prot_P62109 [chloroplast] + 0.00172321 prot_P62113 [chloroplast] → O2, oxygen [chloroplast] + 4 H+, proton [thylakoidLumen] + 2 Plastoquinol-9 [chloroplast] | several | 1.10.3.9 | ATTaz_0_CG10050 and ATTaz_0_CG10250 and ATTaz_0_CG10360 and ATTaz_0_CG10700 and ATTaz_0_CG10860 and ATTaz_0_1G15460 and ATTaz_0_1G42060 and ATTaz_0_1G59500 and ATTaz_0_1G70150 and ATTaz_0_2G13910 and ATTaz_0_2G29660 and ATTaz_0_3G30370 and ATTaz_0_3G46400 and ATTaz_0_4G28460 and AtCg00070 and AtCg00080 and AtCg00220 and AtCg00300 and AtCg00550 and AtCg00560 and AtCg00570 and AtCg00580 and AtCg00690 and AtCg00700 | -
photosystem II | 2 H2O, water [chloroplast] + 4 H+, proton [chloroplast] + 4 Photon [chloroplast] + 2 Plastoquinone-9 [chloroplast] + 0.00851752 prot_G00277 [chloroplast] + 0.00847227 prot_G00279 [chloroplast] + 0.0043989 prot_G00287 [chloroplast] + 0.00585607 prot_G00307 [chloroplast] + 0.00411388 prot_G00566 [chloroplast] + 0.00354605 prot_G00567 [chloroplast] + 0.0105903 prot_G00714 [chloroplast] + 0.00334461 prot_G00915 [chloroplast] + 0.00721216 prot_G01119 [chloroplast] + 0.00340117 prot_G01624 [chloroplast] + 0.0118793 prot_G01641 [chloroplast] + 0.00884852 prot_G01678 [chloroplast] + 0.0266649 prot_G01705 [chloroplast] + 0.0170967 prot_G01706 [chloroplast] + 0.00342562 prot_P56779 [chloroplast] + 0.00150243 prot_P56781 [chloroplast] + 0.0025454 prot_P56782 [chloroplast] + 0.00239724 prot_P56790 [chloroplast] + 0.00163125 prot_P60129 [chloroplast] + 0.00139477 prot_P61839 [chloroplast] + 0.00161446 prot_P62095 [chloroplast] + 0.00152104 prot_P62100 [chloroplast] + 0.00138054 prot_P62109 [chloroplast] + 0.00172321 prot_P62113 [chloroplast] → O2, oxygen [chloroplast] + 4 H+, proton [thylakoidLumen] + 2 Plastoquinol-9 [chloroplast] | several | 1.10.3.9 | ATTaz_0_CG10050 and ATTaz_0_CG10250 and ATTaz_0_CG10360 and ATTaz_0_CG10570 and ATTaz_0_CG10990 and ATTaz_0_1G15460 and ATTaz_0_1G42060 and ATTaz_0_1G59500 and ATTaz_0_1G70150 and ATTaz_0_2G13910 and ATTaz_0_2G29660 and ATTaz_0_3G30370 and ATTaz_0_3G46400 and ATTaz_0_4G28460 and AtCg00070 and AtCg00080 and AtCg00220 and AtCg00300 and AtCg00550 and AtCg00560 and AtCg00570 and AtCg00580 and AtCg00690 and AtCg00700 | -